Aminobenzoate degradation in Eubacterium sulci ATCC 35585
Subsystem of 888727.210 (emmamglass/PATHGENN), a genome-scale metabolic model of Eubacterium sulci ATCC 35585. It holds 3 reactions and 5 genes.
The model file names no subsystems; reactions are grouped by the subsystem or pathway that their identifiers have in BiGG, VMH, KEGG or MetaCyc, so a group may be only a fragment of its pathway.
Gene identifiers with a prefix, such as euu:ADJ67_02675, appear to be sequence matches in KEGG and can belong to other species.

- 3-Hydroxy-5-oxohexanoate + Acetyl-CoA <-> 3-Hydroxy-5-oxohexanoyl-CoA + Acetate in the cytosol. 3-hydroxy-5-oxohexanoyl-CoA:acetate CoA-transferase (EC 2.8.3.-, 2.8.3.8), encoded by euu:ADJ67_02675 or euu:ADJ67_02670.
- Vanillin + H2O + NAD <-> Vanillate + NADH + 2 H+ in the cytosol. vanillin:NAD oxidoreductase (EC 1.2.1.67), encoded by pstg:E8M01_18255.
- Benzamide + H2O -> NH3 + Benzoate in the cytosol. Acylamide aminohydrolase (EC 3.5.1.4), encoded by fbt:D770_25305 or lagg:B0E33_10030.